Path2Models BMID000000140932: Brassinosteroid biosynthesis
Organism: Niastella koreensis (strain DSM 17620 / KACC 11465 / GR20-10)
1 reaction and 1 gene.
The model assigns no subsystems; reactions are grouped by the KEGG pathway of their KEGG reaction, so a group may be only a fragment of its pathway. Arrows are two-way because the pipeline did not curate directions.

- H(+) + NADH(2-) + campest-4-en-3-one ⇌ campest-4-en-3beta-ol + NAD(+) in the intracellular. 3-beta-hydroxysteroid dehydrogenase (EC 1.1.1.-, 1.1.1.145), encoded by MetaCyc_GHC3_622_MONOMER.